One subsystem of BiGGr 562_58371, a genome-scale metabolic model of Escherichia coli (genome 562.58371): 54 reactions and 38 genes.
The model file names no subsystems; reactions are grouped by the subsystem or pathway that their identifiers have in BiGG, VMH, KEGG or MetaCyc, so a group may be only a fragment of its pathway.

reaction | equation | compartment | EC | gene rule | PMID
phosphoglucosamine mutase | alpha-D-glucosamine 1-phosphate(1-) <-> alpha-D-glucosamine 6-phosphate(1-) | cytosol | 5.4.2.10 | EBJKCNLA_04457 | -
glutamate racemase | D-glutamate(1-) <-> L-glutamate(1-) | cytosol | 5.1.1.3 | EBJKCNLA_03594 | -
glucosamine-1-phosphate N-acetyltransferase | acetyl-CoA(4-) + alpha-D-glucosamine 1-phosphate(1-) -> N-acetyl-alpha-D-glucosamine 1-phosphate(2-) + coenzyme A(4-) + hydron | cytosol | 2.3.1.157, 2.3.1.4 | EBJKCNLA_03849 | -
UDP-N-acetylglucosamine diphosphorylase | N-acetyl-alpha-D-glucosamine 1-phosphate(2-) + hydron + UTP(4-) -> diphosphate(3-) + UDP-N-acetyl-alpha-D-glucosamine(2-) | cytosol | 2.7.7.23 | EBJKCNLA_03849 | -
UDP-N-acetylglucosamine 2-epimerase | UDP-N-acetyl-alpha-D-glucosamine(2-) <-> UDP-N-acetyl-alpha-D-mannosamine(2-) | cytosol | 5.1.3.14 | EBJKCNLA_03795 | -
UDP-N-acetyl-D-mannosamine oxidoreductase | H2O + 2 NAD(1-) + UDP-N-acetyl-alpha-D-mannosamine(2-) -> 3 hydron + 2 NADH(2-) + UDP-N-acetyl-alpha-D-mannosaminouronate(3-) | cytosol | 1.1.1.336 | EBJKCNLA_03794 | -
GDP-4-oxo-L-fucose reductase | GDP-4-dehydro-6-deoxy-alpha-D-mannose(2-) + hydron + NADPH(4-) -> GDP-beta-L-fucose(2-) + NADP(3-) | cytosol | 1.1.1.271 | EBJKCNLA_00775 | -
glucose-1-phosphate thymidylyltransferase | dTTP(4-) + D-glucopyranose 1-phosphate(2-) + hydron -> dTDP-alpha-D-glucose(2-) + diphosphate(3-) | cytosol | 2.7.7.24 | EBJKCNLA_00790 | -
dTDPglucose 4,6-dehydratase | dTDP-alpha-D-glucose(2-) -> dTDP-4-dehydro-6-deoxy-alpha-D-glucose(2-) + H2O | cytosol | 4.2.1.46 | EBJKCNLA_00788 | -
dTDP-4-dehydrorhamnose 3,5-epimerase | dTDP-4-dehydro-6-deoxy-alpha-D-glucose(2-) -> dTDP-4-dehydro-beta-L-rhamnose(2-) | cytosol | 5.1.3.13 | GAP | -
dTDP-4-dehydrorhamnose reductase | dTDP-4-dehydro-beta-L-rhamnose(2-) + hydron + NADPH(4-) -> dTDP-6-deoxy-beta-L-mannose(2-) + NADP(3-) | cytosol | 1.1.1.133 | EBJKCNLA_00789 | -
UDP-N-acetylenolpyruvoylglucosamine reductase | hydron + NADPH(4-) + UDP-N-acetyl-3-O-(1-carboxylatovinyl)-alpha-D-glucosamine(3-) -> NADP(3-) + UDP-N-acetyl-alpha-D-muramate(3-) | cytosol | 1.3.1.98 | EBJKCNLA_03589 | -
UDP-N-acetylmuramoyl-L-alanine synthetase | L-alanine + ATP(4-) + UDP-N-acetyl-alpha-D-muramate(3-) -> ADP(3-) + hydron + phosphate + UDP-N-acetylmuramoyl-L-alaninate(3-) | cytosol | 6.3.2.8 | EBJKCNLA_02934 | -
D-alanine-D-alanine ligase (reversible) | 2 D-alanine + ATP(4-) <-> ADP(3-) + D-alanyl-D-alanine zwitterion + hydron + phosphate | cytosol | 6.3.2.4 | EBJKCNLA_02647 or EBJKCNLA_02933 | -
UDP-N-acetylmuramoyl-L-alanyl-D-glutamyl-meso-2,6-diaminopimeloyl-D-alanyl-D-alanine synthetase | D-alanyl-D-alanine zwitterion + ATP(4-) + UDP-N-acetyl-alpha-D-muramoyl-L-alanyl-D-gamma-glutamyl-meso-2,6-diaminoheptanedioate(4-) -> ADP(3-) + hydron + phosphate + UDP-N-acetylmuramoyl-L-alanyl-gamma-D-glutamyl-meso-2,6-diaminopimeloyl-D-alanyl-D-alaninate(4-) | cytosol | 6.3.2.10 | EBJKCNLA_02939 | -
UTP-glucose-1-phosphate uridylyltransferase (irreversible) | D-glucopyranose 1-phosphate(2-) + hydron + UTP(4-) -> diphosphate(3-) + UDP-alpha-D-glucose(2-) | cytosol | 2.7.7.64, 2.7.7.9 | EBJKCNLA_00787 | -
UDPglucose 6-dehydrogenase | H2O + 2 NAD(1-) + UDP-alpha-D-glucose(2-) -> 3 hydron + 2 NADH(2-) + UDP-alpha-D-glucuronate(3-) | cytosol | 1.1.1.22 | EBJKCNLA_04683 | -
mannose-1-phosphate guanylyltransferase (GDP) | GDP(3-) + hydron + alpha-D-mannose 1-phosphate(2-) -> GDP-alpha-D-mannose(2-) + phosphate | cytosol | 2.7.7.22 | EBJKCNLA_00778 | -
GDP-mannose mannosyl hydrolase | GDP-alpha-D-mannose(2-) + H2O -> GDP(3-) + hydron + D-mannopyranose | cytosol | - | EBJKCNLA_00776 | -
GDP-mannose phyrophosphatase | GDP-alpha-D-mannose(2-) + H2O -> guanosine 5'-monophosphate(2-) + 2 hydron + alpha-D-mannose 1-phosphate(2-) | cytosol | 3.6.1.-, 3.6.1.21 | EBJKCNLA_00326 | -
undecaprenyl-phosphate glucose phosphotransferase | ditrans,polycis-undecaprenyl phosphate(2-) + UDP-alpha-D-glucose(2-) <-> alpha-D-glucosyl ditrans,polycis-undecaprenyl diphosphate(2-) + uridine 5'-monophosphate(2-) | cytosol | - | EBJKCNLA_00780 | -
phospho-N-acetylmuramoyl-pentapeptide-transferase (meso-2,6-diaminopimelate) | ditrans,polycis-undecaprenyl phosphate(2-) + UDP-N-acetylmuramoyl-L-alanyl-gamma-D-glutamyl-meso-2,6-diaminopimeloyl-D-alanyl-D-alaninate(4-) -> undecaprenyldiphospho-N-acetylmuramoyl-L-alanyl-D-gamma-glutamyl-meso-2,6-diaminopimeloyl-D-alanyl-D-alanine(4-) + uridine 5'-monophosphate(2-) | cytosol | 2.7.8.13 | EBJKCNLA_02938 | -
UDP-N-acetylglucosamine-N-acetylmuramyl-(pentapeptide)pyrophosphoryl-undecaprenol N-acetylglucosamine transferase | UDP-N-acetyl-alpha-D-glucosamine(2-) + undecaprenyldiphospho-N-acetylmuramoyl-L-alanyl-D-gamma-glutamyl-meso-2,6-diaminopimeloyl-D-alanyl-D-alanine(4-) -> hydron + undecaprenyldiphospho-N-acetyl-(N-acetylglucosaminyl)muramoyl-L-alanyl-D-gamma-glutamyl-meso-2,6-diaminopimeloyl-D-alanyl-D-alanine(4-) + UDP(3-) | cytosol | 2.4.1.227 | EBJKCNLA_02935 | -
UDP-N-acetylmuramoyl-L-alanyl-D-glutamate synthetase | ATP(4-) + D-glutamate(1-) + UDP-N-acetylmuramoyl-L-alaninate(3-) -> ADP(3-) + hydron + phosphate + UDP-N-acetyl-alpha-D-muramoyl-L-alanyl-D-glutamate(4-) | cytosol | 6.3.2.9 | EBJKCNLA_02937 | -
UDP-N-acetylmuramoyl-L-alanyl-D-glutamyl-meso-2,6-diaminopimelate synthetase | meso-2,6-diaminopimelic acid dizwitterion + ATP(4-) + UDP-N-acetyl-alpha-D-muramoyl-L-alanyl-D-glutamate(4-) -> ADP(3-) + hydron + phosphate + UDP-N-acetyl-alpha-D-muramoyl-L-alanyl-D-gamma-glutamyl-meso-2,6-diaminoheptanedioate(4-) | cytosol | 6.3.2.13 | EBJKCNLA_02940 | -
UDP-N-acetyl-D-mannosaminuronic acid transferase | UDP-N-acetyl-alpha-D-mannosaminouronate(3-) + N-acetyl-alpha-D-glucosaminyl-1-diphospho-ditrans,polycis-undecaprenol(2-) -> hydron + UDP(3-) + beta-D-ManNAcA-(1->4)-alpha-D-GlcNAc-1-diphospho-ditrans,polycis-undecaprenol(3-) | cytosol | 2.4.1.180 | EBJKCNLA_03788 | -
UDP-N-acetylglucosamine:undecaprenylphosphate N-acetylglucosamine -1-phosphate transferase | UDP-N-acetyl-alpha-D-glucosamine(2-) + ditrans,polycis-undecaprenyl phosphate(2-) -> uridine 5'-monophosphate(2-) + N-acetyl-alpha-D-glucosaminyl-1-diphospho-ditrans,polycis-undecaprenol(2-) | cytosol | - | EBJKCNLA_03797 | -
fatty-acid-CoA ligase (hexadecanoate transport via vectoral Co-A coupling) | ATP(4-) [cytosol] + coenzyme A(4-) [cytosol] + hydron [periplasm] + hexadecanoate [periplasm] -> adenosine 5'-monophosphate(2-) [cytosol] + hydron [cytosol] + palmitoyl-CoA(4-) [cytosol] + diphosphate(3-) [cytosol] | several | - | EBJKCNLA_01152 or EBJKCNLA_01049 | -
fatty-acid-CoA thioesterase (hexadecanoate) | H2O + palmitoyl-CoA(4-) -> coenzyme A(4-) + hydron + hexadecanoate | cytosol | 3.1.2.2, 3.1.2.22 | EBJKCNLA_02571 | -
fatty-acid-CoA ligase (octadecanoate transport via vectoral Co-A coupling) | ATP(4-) [cytosol] + coenzyme A(4-) [cytosol] + hydron [periplasm] + octadecanoate [periplasm] -> adenosine 5'-monophosphate(2-) [cytosol] + hydron [cytosol] + diphosphate(3-) [cytosol] + stearoyl-CoA(4-) [cytosol] | several | - | EBJKCNLA_01152 or EBJKCNLA_01049 | -
fatty-acid-CoA thioesterase (octadecanoate) | H2O + stearoyl-CoA(4-) -> coenzyme A(4-) + hydron + octadecanoate | cytosol | 3.1.2.2 | EBJKCNLA_02571 | -
fatty-acid-CoA ligase (octanoate transport via vectoral Co-A coupling) | ATP(4-) [cytosol] + coenzyme A(4-) [cytosol] + hydron [periplasm] + octanoate [periplasm] -> adenosine 5'-monophosphate(2-) [cytosol] + hydron [cytosol] + octanoyl-CoA(4-) [cytosol] + diphosphate(3-) [cytosol] | several | - | EBJKCNLA_01049 or EBJKCNLA_01152 | -
fatty-acid-CoA thioesterase (octanoate) | H2O + octanoyl-CoA(4-) -> coenzyme A(4-) + hydron + octanoate | cytosol | - | EBJKCNLA_02571 | -
fatty-acid-CoA ligase (hexanoate transport via vectoral Co-A coupling) | ATP(4-) [cytosol] + coenzyme A(4-) [cytosol] + hydron [periplasm] + hexanoate [periplasm] -> adenosine 5'-monophosphate(2-) [cytosol] + hydron [cytosol] + hexanoyl-CoA(4-) [cytosol] + diphosphate(3-) [cytosol] | several | - | EBJKCNLA_01049 or EBJKCNLA_01152 | -
fatty-acid-CoA thioesterase (hexanoate) | H2O + hexanoyl-CoA(4-) -> coenzyme A(4-) + hydron + hexanoate | cytosol | - | EBJKCNLA_02571 | -
fatty-acid-CoA ligase (decanoate transport via vectoral Co-A coupling) | ATP(4-) [cytosol] + coenzyme A(4-) [cytosol] + decanoate [periplasm] + hydron [periplasm] -> adenosine 5'-monophosphate(2-) [cytosol] + decanoyl-CoA(4-) [cytosol] + hydron [cytosol] + diphosphate(3-) [cytosol] | several | - | EBJKCNLA_01049 or EBJKCNLA_01152 | -
fatty-acid-CoA thioesterase (decanoate) | decanoyl-CoA(4-) + H2O -> coenzyme A(4-) + decanoate + hydron | cytosol | 3.1.2.2 | EBJKCNLA_02571 | -
fatty-acid-CoA ligase (dodecanoate transport via vectoral Co-A coupling) | ATP(4-) [cytosol] + coenzyme A(4-) [cytosol] + dodecanoate [periplasm] + hydron [periplasm] -> adenosine 5'-monophosphate(2-) [cytosol] + lauroyl-CoA(4-) [cytosol] + hydron [cytosol] + diphosphate(3-) [cytosol] | several | - | EBJKCNLA_01152 or EBJKCNLA_01049 | -
fatty-acid-CoA thioesterase (dodecanoate) | lauroyl-CoA(4-) + H2O -> coenzyme A(4-) + dodecanoate + hydron | cytosol | 3.1.2.2 | EBJKCNLA_02571 | -
fatty-acid-CoA ligase (tetradecanoate transport via vectoral Co-A coupling) | ATP(4-) [cytosol] + coenzyme A(4-) [cytosol] + hydron [periplasm] + tetradecanoate [periplasm] -> adenosine 5'-monophosphate(2-) [cytosol] + hydron [cytosol] + diphosphate(3-) [cytosol] + myristoyl-CoA(4-) [cytosol] | several | - | EBJKCNLA_01152 or EBJKCNLA_01049 | -
fatty-acid-CoA thioesterase (tetradecanoate) | H2O + myristoyl-CoA(4-) -> coenzyme A(4-) + hydron + tetradecanoate | cytosol | 3.1.2.2 | EBJKCNLA_02571 | -
fatty-acid-CoA ligase (octadecenoate transport via vectoral Co-A coupling) | ATP(4-) [cytosol] + coenzyme A(4-) [cytosol] + hydron [periplasm] + oleate [periplasm] -> adenosine 5'-monophosphate(2-) [cytosol] + hydron [cytosol] + oleoyl-CoA(4-) [cytosol] + diphosphate(3-) [cytosol] | several | - | EBJKCNLA_01049 or EBJKCNLA_01152 | -
fatty-acid-CoA thioesterase (octadecenoate) | H2O + oleoyl-CoA(4-) -> coenzyme A(4-) + hydron + oleate | cytosol | - | EBJKCNLA_02571 | -
fatty-acid-CoA ligase (tetradecenoate transport via vectoral Co-A coupling) | ATP(4-) [cytosol] + coenzyme A(4-) [cytosol] + hydron [periplasm] + myristoleate [periplasm] -> adenosine 5'-monophosphate(2-) [cytosol] + hydron [cytosol] + diphosphate(3-) [cytosol] + (9Z)-myristoleoyl-CoA(4-) [cytosol] | several | - | EBJKCNLA_01152 or EBJKCNLA_01049 | -
fatty-acid-CoA thioesterase (tetradecenoate) | H2O + (9Z)-myristoleoyl-CoA(4-) -> coenzyme A(4-) + hydron + myristoleate | cytosol | - | EBJKCNLA_02571 | -
fatty-acid-CoA ligase (hexadecenoate transport via vectoral Co-A coupling) | ATP(4-) [cytosol] + coenzyme A(4-) [cytosol] + hydron [periplasm] + palmitoleate [periplasm] -> adenosine 5'-monophosphate(2-) [cytosol] + hydron [cytosol] + palmitoleoyl-CoA(4-) [cytosol] + diphosphate(3-) [cytosol] | several | - | EBJKCNLA_01049 or EBJKCNLA_01152 | -
fatty-acid-CoA thioesterase (hexadecenoate) | H2O + palmitoleoyl-CoA(4-) -> coenzyme A(4-) + hydron + palmitoleate | cytosol | - | EBJKCNLA_02571 | -
glutamine-fructose-6-phosphate transaminase | beta-D-fructofuranose 6-phosphate(2-) + L-glutamine -> alpha-D-glucosamine 6-phosphate(1-) + L-glutamate(1-) | cytosol | 2.6.1.16 | EBJKCNLA_03850 | -
Ethanolamine ammonia-lyase | ethanolaminium(1+) -> acetaldehyde + ammonium | cytosol | 4.3.1.7 | EBJKCNLA_00343 and EBJKCNLA_00344 | -
myo-inositol 1-phosphatase | H2O + 1D-myo-inositol 1-phosphate(2-) -> myo-inositol + phosphate | cytosol | 3.1.3.25 | EBJKCNLA_00251 | -
undecaprenyl-diphosphatase | H2O + ditrans,polycis-undecaprenyl diphosphate(3-) -> hydron + phosphate + ditrans,polycis-undecaprenyl phosphate(2-) | cytosol | - | EBJKCNLA_02182 or EBJKCNLA_01688 or EBJKCNLA_04568 | -
undecaprenyl-diphosphatase (periplasm) | H2O + ditrans,polycis-undecaprenyl diphosphate(3-) -> hydron + phosphate + ditrans,polycis-undecaprenyl phosphate(2-) | periplasm | - | EBJKCNLA_01688 or EBJKCNLA_04568 or EBJKCNLA_02182 | -
5-keto-4-deoxyuronate isomerase | 5-dehydro-4-deoxy-D-glucuronate -> 3-deoxy-D-glycero-hexo-2,5-diulosonate | cytosol | - | EBJKCNLA_04870 | -
UDPgalactopyranose mutase | UDP-alpha-D-galactose(2-) -> UDP-alpha-D-galactofuranose(2-) | cytosol | 5.4.99.9 | GAP | -

Genes: EBJKCNLA_04457, EBJKCNLA_03849, EBJKCNLA_03594, EBJKCNLA_03795, EBJKCNLA_00775, EBJKCNLA_00790, EBJKCNLA_00788, EBJKCNLA_00789, EBJKCNLA_03589, EBJKCNLA_02938, EBJKCNLA_02935, EBJKCNLA_00787, EBJKCNLA_02940, EBJKCNLA_02934, EBJKCNLA_02937, EBJKCNLA_02939, EBJKCNLA_03850, EBJKCNLA_00343, EBJKCNLA_00344, EBJKCNLA_00778, EBJKCNLA_00251, EBJKCNLA_04683, EBJKCNLA_03794, EBJKCNLA_03788, EBJKCNLA_03797, EBJKCNLA_01152, EBJKCNLA_01049, EBJKCNLA_02182, EBJKCNLA_01688, EBJKCNLA_04568, EBJKCNLA_02571, EBJKCNLA_00776, EBJKCNLA_02647, EBJKCNLA_02933, EBJKCNLA_04870, EBJKCNLA_00326, EBJKCNLA_00780, GAP

Subsystem: Cell Envelope Biosynthesis